Bacterial secretion system - Mycobacteroides abscessus subsp. bolletii 50594
KEGG pathway mabb03070
Organism: Mycobacteroides abscessus subsp. bolletii 50594 (Prokaryotes > Bacteria > Actinomycetota > Mycobacteroides)
Projected from a reference pathway through KEGG orthologs, so not all of it need apply to this organism.
Class: Environmental Information Processing > Membrane transport

[Genes]
  secD (MASS_2821): preprotein translocase subunit SecD [K03072]
  secF (MASS_2820): preprotein translocase subunit SecF [K03074]
  secE (MASS_3908): preprotein translocase subunit SecE [K03073]
  MASS_2714: preprotein translocase subunit SecG [K03075]
  secY (MASS_3795): preprotein translocase subunit SecY [K03076]
  yajC (MASS_2822): preprotein translocase subunit YajC [K03210]
  MASS_4954: membrane protein OxaA [K03217]
  MASS_2317: preprotein translocase subunit SecA [K03070; EC 7.4.2.8]
  MASS_3585: preprotein translocase subunit SecA [K03070; EC 7.4.2.8]
  MASS_3184: signal recognition particle-docking protein FtsY [K03110]
  MASS_3180: signal recognition particle protein [K03106; EC 3.6.5.4]
  MASS_2114: Sec-independent protein translocase protein TatA/E [K03116]
  MASS_1361: sec-independent translocase [K03117]
  MASS_2115: Sec-independent protein translocase protein TatC-like protein [K03118]
